One subsystem of Lactobacillus plantarum strain RI-510 (Tjmoutinho/Lactobacillus), a genome-scale metabolic model of Lactiplantibacillus plantarum: 7 reactions and 5 genes.
The model file names no subsystems; reactions are grouped by the subsystem or pathway that their identifiers have in BiGG, VMH, KEGG or MetaCyc, so a group may be only a fragment of its pathway.

1. UDP-N-acetylmuramoyl-L-alanyl-D-glutamate:L-lysine gamma-ligase (ADP-forming), EC 6.3.2.7
   ATP + L-Lysine + UDP-N-acetylmuramoyl-L-alanyl-D-glutamate ⇌ ADP + Phosphate + H+ + UDP-N-acetylmuramoyl-L-alanyl-D-glutamyl-L-lysine  (cytosol)
   Genes: 1590_._373_._peg_._3098

2. Undecaprenyl-diphosphate phosphohydrolase, EC 3.6.1.27
   H2O + Bactoprenyl diphosphate → Phosphate + 2 H+ + Undecaprenylphosphate  (cytosol)
   Genes: 1590_._373_._peg_._1333

3. UDPMurAc(oyl-L-Ala-D-gamma-Glu-L-Lys-D-Ala-D-Ala):undecaprenyl-phosphate phospho-N-acetylmuramoyl-pentapeptide-transferase, EC 2.7.8.13
   Undecaprenylphosphate + UDPMurAc(oyl-L-Ala-D-gamma-Glu-L-Lys-D-Ala-D-Ala) ⇌ UMP + MurAc(oyl-L-Ala-D-gamma-Glu-L-Lys-D-Ala-D-Ala)-diphospho- undecaprenol  (cytosol)
   Genes: 1590_._373_._peg_._443

4. UDP-N-acetylmuramoyl-L-alanyl-gamma-D-glutamyl-meso-2,6-diaminopimeloyl-D-alanyl-D-alanine:undecaprenyl-phosphate phospho-N-acetylmuramoyl-pentapeptide-transferase, EC 2.7.8.13
   Undecaprenylphosphate + UDP-N-acetylmuramoyl-L-alanyl-D-glutamyl-6-carboxy-L-lysyl-D-alanyl- D-alanine ⇌ UMP + Undecaprenyl-diphospho-N-acetylmuramoyl-L-alanyl-D-glutamyl-meso-2-6-diaminopimeloyl-D-alanyl-D-alanine  (cytosol)
   Genes: 1590_._373_._peg_._443

5. UDP-N-acetyl-D-glucosamine:undecaprenyl-diphospho-N-acetylmuramoyl-L-alanyl-gamma-D-glutamyl-meso-2,6-diaminopimeloyl-D-alanyl-D-alanine 4-beta-N-acetylglucosaminlytransferase, EC 2.4.1.227
   UDP-N-acetylglucosamine + Undecaprenyl-diphospho-N-acetylmuramoyl-L-alanyl-D-glutamyl-meso-2-6-diaminopimeloyl-D-alanyl-D-alanine ⇌ UDP + Undecaprenyl-diphospho-N-acetylmuramoyl--N-acetylglucosamine-L-ala-D-glu-meso-2-6-diaminopimeloyl-D-ala-D-ala  (cytosol)
   Genes: 1590_._373_._peg_._445

6. UDP-N-acetyl-D-glucosamine:N-acetyl-alpha-D-muramyl(oyl-L-Ala-gamma-D-Glu-L-Lys-D-Ala-D-Ala)-diphosphoundecaprenol 4-beta-N-acetylglucosaminlytransferase, EC 2.4.1.227
   UDP-N-acetylglucosamine + MurAc(oyl-L-Ala-D-gamma-Glu-L-Lys-D-Ala-D-Ala)-diphospho- undecaprenol ⇌ UDP + Undecaprenyl-diphospho-N-acetylmuramoyl-(N-acetylglucosamine)-L-alanyl-gamma-D-glutamyl-L-lysyl-D-alanyl-D-alanine  (cytosol)
   Genes: 1590_._373_._peg_._445

7. Undecaprenyl-diphospho-N-acetylmuramoyl-(N-acetylglucosamine)-L-alanyl-gamma-D-glutamyl-L-lysyl-D-alanyl-D-alanine:ammonia ligase (ADP-forming), EC 6.3.5.-
   ATP + NH3 + Undecaprenyl-diphospho-N-acetylmuramoyl-(N-acetylglucosamine)-L-alanyl-gamma-D-glutamyl-L-lysyl-D-alanyl-D-alanine → ADP + Phosphate + H+ + Undecaprenyl-diphospho-N-acetylmuramoyl-(N-acetylglucosamine)-L-alanyl-D-isoglutaminyl-L-lysyl-D-alanyl-D-alanine  (cytosol)
   Genes: 1590_._373_._peg_._3108

Subsystem: Peptidoglycan biosynthesis